One subsystem of AGORA2 Streptococcus agalactiae CCUG 49072, a genome-scale metabolic model of Streptococcus agalactiae CCUG 49072, version 2.01: 3 reactions and 5 genes.

1. L-ascorbate 6-phosphate lactonase, EC 3.1.1.-
   L-ascorbate-6-phosphate + H2O -> 3-keto-L-gulonate-6-phosphate + H+  (cytosol)
   Genes: SAG0077_RS116625

2. galactarate dehydratase, EC 4.2.1.42
   D-Galactarate -> 5-Dehydro-4-deoxy-D-glucarate + H2O  (cytosol)
   Genes: WP_000134275.1 or SAG0077_RS118420 or SAG0077_RS115645

3. L-Gulono-1,4-lactone lactonohydrolase
   L-gulono-1,4-lactone + H2O <-> L-gulonate + H+  (cytosol)
   Genes: WP_000240202.1

Subsystem: Ascorbate and aldarate metabolism